L-tyrosine degradation III in an organism or community that the file does not name
Subsystem of miBC2022_Adlercreutzia_murintestinalis_DSM112345-draft (thh32/MiMiC2), a genome-scale metabolic model of an organism or community that the file does not name. It holds 4 reactions and 4 genes.

1. L-Tryptophan:2-oxoglutarate aminotransferase (rxn00483_c0), EC 2.6.1.1, 2.6.1.57, 2.6.1.27
   2-Oxoglutarate + L-Tryptophan ⇌ L-Glutamate + Indolepyruvate  (cytosol)
   Genes: NODE_12_length_66642_cov_15.469842_31195_32427 or NODE_23_length_30462_cov_14.900444_18678_17551
   KEGG R00684; MetaNetX MNXR104947

2. L-Phenylalanine:2-oxoglutarate aminotransferase (rxn00493_c0), EC 2.6.1.1, 2.6.1.57, 2.6.1.27
   2-Oxoglutarate + L-Phenylalanine ⇌ L-Glutamate + Phenylpyruvate  (cytosol)
   Genes: NODE_12_length_66642_cov_15.469842_31195_32427 or NODE_23_length_30462_cov_14.900444_18678_17551 or NODE_4_length_115704_cov_15.008121_91026_92030
   MetaNetX MNXR102631

3. 5-Hydroxy-L-tryptophan:2-oxoglutarate aminotransferase (rxn01947_c0), EC 2.6.1.1, 2.6.1.57, 2.6.1.27
   2-Oxoglutarate + 5-Hydroxy-L-tryptophan ⇌ L-Glutamate + 5-Hydroxyindolepyruvate  (cytosol)
   Genes: NODE_12_length_66642_cov_15.469842_31195_32427 or NODE_23_length_30462_cov_14.900444_18678_17551
   MetaNetX MNXR107675

4. Glycerol:NAD+ oxidoreductase (rxn00763_c0), EC 1.1.1.21, 1.1.1.139
   NAD + Glycerol ⇌ H+ + NADH + D-Glyceraldehyde  (cytosol)
   Genes: NODE_10_length_88145_cov_15.528648_11182_11967
   KEGG R01036; MetaNetX MNXR95709